Aromatic Compounds Degradation, B Ketoadipate pathway in an organism or community that the file does not name
Subsystem of universe_grampos (cdanielmachado/carveme), a genome-scale metabolic model of an organism or community that the file does not name. It holds 23 reactions.
The model file names no subsystems; reactions are grouped by the subsystem or pathway that their identifiers have in BiGG, VMH, KEGG or MetaCyc, so a group may be only a fragment of its pathway.

1. 4-Coumarate:Coa Ligase (AMP-Forming) (4CMCOAS), EC 6.2.1.12
   Trans 4 Hydroxycinnamate + ATP + CoA -> AMP + P coumaroyl CoA C30H38N7O18P3S1 + Diphosphate  (cytosol)
   Rhea 19641, 19642; KEGG R01616; MetaNetX MNXR94998

2. Enoyl CoA hydratasealdolase (COCOAHA)
   P coumaroyl CoA C30H38N7O18P3S1 + H2O -> 4-Hydroxybenzaldehyde + Acetyl-CoA  (cytosol)
   MetaNetX MNXR96826

3. 4 hydroxybenzoate NADPHoxygen oxidoreductase  3 hydroxylating (4HBHYOX), EC 1.14.13.2, 1.14.13.33
   4-Hydroxybenzoate + H+ + NADPH + O2 -> 3,4-Dihydroxybenzoate + H2O + NADP+  (cytosol)
   Rhea 19477, 19478; KEGG R01298; MetaNetX MNXR95009

4. Protocatechuate 3 4 dioxygenase (PCADYOX), EC 1.13.11.3
   3,4-Dihydroxybenzoate + O2 -> Cis,cis-Butadiene-1,2,4-tricarboxylate + 2 H+  (cytosol)
   Rhea 10084, 10085; KEGG R01631; MetaNetX MNXR102399

5. 3 carboxy cis cis muconate cycloisomerase (MUCCY_kt), EC 5.5.1.2
   Cis,cis-Butadiene-1,2,4-tricarboxylate + H+ -> 4-Carboxymuconolactone  (cytosol)
   Rhea 23656, 23657; KEGG R03307; MetaNetX MNXR101765

6. 4-CARBOXYMUCONOLACTONE-DECARBOXYLASE-RXN (4CMLCL_kt), EC 4.1.1.44
   4-Carboxymuconolactone + H+ -> 5-Oxo-4,5-dihydrofuran-2-acetate + CO2  (cytosol)
   KEGG R03470; MetaNetX MNXR94999

7. Mucolactone isomerase (MUCLI), EC 5.3.3.4
   Mucolactone <-> 5-Oxo-4,5-dihydrofuran-2-acetate  (cytosol)
   Rhea 31123, 31124; KEGG R04260; MetaNetX MNXR101766

8. 3-oxoadipate enol-lactone hydrolase (OXOAEL), EC 3.1.1.24
   5-Oxo-4,5-dihydrofuran-2-acetate + H2O -> 3-Oxoadipate + H+  (cytosol)
   Rhea 10184, 10185; KEGG R02991; MetaNetX MNXR102247

9. 3-oxoadipate CoA-transferase (3OADPCOAT), EC 2.8.3.6
   3-Oxoadipate + Succinyl-CoA -> 3-Oxoadipyl-CoA + Succinate  (cytosol)
   Rhea 12048, 12049; KEGG R02990; MetaNetX MNXR94940

10. Benzoate 1,2-dioxygenase (BZ12DOX), EC 1.14.12.10
   Benzoate + H+ + NADH + O2 -> Cis-1,2-Dihydroxycyclohexa-3,5-diene-1-carboxylate + NAD+  (cytosol)
   Rhea 12633, 12634; KEGG R05621; MetaNetX MNXR96359

11. 1,2-dihydrodihydroxybenzoate dehydrogenase (BZDIOLDH), EC 1.3.1.25
   Cis-1,2-Dihydroxycyclohexa-3,5-diene-1-carboxylate + NAD+ -> Catechol + CO2 + NADH  (cytosol)
   Rhea 11560, 11561; KEGG R00813; MetaNetX MNXR96366

12. Catechol 1,2-dioxygenase; (CATDOX), EC 1.13.11.1
   Catechol + O2 -> Cis,cis-Muconate + 2 H+  (cytosol)
   Rhea 23852, 23853; KEGG R00817; MetaNetX MNXR96458

13. Muconate cycloisomerase (MUCCYCI), EC 5.5.1.1
   Cis,cis-Muconate + H+ <-> Mucolactone  (cytosol)
   Rhea 10640, 10641; KEGG R03959; MetaNetX MNXR101764

14. Feruloyl coenzyme A synthetase  AMP forming (CAFFCOA), EC 6.2.1.12
   3,4-Dihydroxy-trans-cinnamate + ATP + CoA -> AMP + Caffeoyl-CoA + Diphosphate  (cytosol)
   Rhea 36299, 36300; KEGG R01943; MetaNetX MNXR96446

15. Enoyl CoA hydratasealdolase (CACOAHA)
   Caffeoyl-CoA + H2O -> 3,4-dihydroxybenzaldehyde + Acetyl-CoA  (cytosol)
   Rhea 36307, 36308; MetaNetX MNXR96441

16. Vanillin NAD oxidoreductase  34dhbald (VNDH_3)
   3,4-dihydroxybenzaldehyde + H2O + NAD+ -> 3,4-Dihydroxybenzoate + 2 H+ + NADH  (cytosol)
   Rhea 36311, 36312; MetaNetX MNXR105210

17. Coniferyl alcohol dehydrogenase (COALCDH)
   Coniferol + NAD+ -> Coniferyl aldehyde + H+ + NADH  (cytosol)
   MetaNetX MNXR96812

18. Coniferyl aldehyde dehydrogenase (COALDDH), EC 1.2.1.68
   Coniferyl aldehyde + H2O + NAD+ -> Ferulate + 2 H+ + NADH  (cytosol)
   Rhea 23968, 23969; KEGG R05700; MetaNetX MNXR96813

19. Feruloyl coenzyme A synthetase  AMP forming (FERULCOAS), EC 6.2.1.12, 6.2.1.34
   ATP + CoA + Ferulate -> AMP + Feruloyl-CoA + Diphosphate  (cytosol)
   Rhea 36251, 36252; KEGG R02194; MetaNetX MNXR99582

20. Enoyl coa hydratasealdolase (FCOAHA), EC 4.1.2.41
   Feruloyl-CoA + H2O -> Acetyl-CoA + Vanillin  (cytosol)
   MetaNetX MNXR99474

21. VanillinNAD oxidoreductase (VNDH), EC 1.2.1.67
   H2O + NAD+ + Vanillin -> 2 H+ + NADH + Vanillate  (cytosol)
   Rhea 13309, 13310; KEGG R05699; MetaNetX MNXR105208

22. Vanillateoxygen oxidoreductase  demethylating (VNTDM), EC 1.14.13.82
   H+ + NADH + O2 + Vanillate -> 3,4-Dihydroxybenzoate + Formaldehyde + H2O + NAD+  (cytosol)
   Rhea 13021, 13022; KEGG R05274; MetaNetX MNXR105212

23. Dehydroshikimate dehydratase (DHSKDH), EC 4.2.1.118
   3-Dehydroshikimate -> 3,4-Dihydroxybenzoate + H2O  (cytosol)
   Rhea 24848, 24849; KEGG R01627; MetaNetX MNXR97453